Glyoxylate and dicarboxylate metabolism in an organism or community that the file does not name
Subsystem of LR_RA_Cellulose (itsamit/BovineGut), a genome-scale metabolic model of an organism or community that the file does not name. It holds 10 reactions and 13 genes.
The model file names no subsystems; reactions are grouped by the subsystem or pathway that their identifiers have in BiGG, VMH, KEGG or MetaCyc, so a group may be only a fragment of its pathway.

1. R tartrate hydro lyase oxaloacetate forming (rxn00245_c0ra), EC 4.2.1.32
   Tartrate -> H2O + Oxaloacetate  (c0ra)
   Genes: fig|6666666.1104744.peg.3308 or fig|6666666.1104744.peg.373

2. rxn03440 (rxn03440_c0ra), EC 4.2.1.148
   L-erythro-3-Methylmalyl-CoA <-> Mesaconyl-CoA + H2O  (c0ra)
   Genes: fig|6666666.1104744.peg.2088

3. Oxalate:CoA ligase (AMP-forming) (rxn01135_c0ra), EC 6.2.1.8
   Oxalate + ATP + CoA <-> Oxalyl-CoA + PPi + AMP  (c0ra)
   Genes: fig|6666666.1104744.peg.3463

4. glycine synthase (rxn00908_c0ra), EC 1.4.4.2, 1.8.1.4, 2.1.2.10
   NAD + Glycine + Tetrahydrofolate <-> NADH + CO2 + NH3 + 5-10-Methylenetetrahydrofolate  (c0ra)
   Genes: fig|6666666.1104744.peg.285

5. 4 hydroxy 2 oxoglutarate glyoxylate lyase pyruvate forming (rxn00328_c0ra), EC 4.1.3.16, 4.1.3.42
   4-Hydroxy-2-oxoglutarate <-> Glyoxalate + Pyruvate  (c0ra)
   Genes: ((fig|6666666.1104744.peg.2355 or fig|6666666.1104744.peg.206) and (fig|6666666.1104744.peg.2355 or fig|6666666.1104744.peg.206)) or fig|6666666.1104744.peg.2355 or fig|6666666.1104744.peg.206

6. 2-Phosphoglycolate phosphohydrolase (rxn00980_c0ra), EC 3.1.3.18
   2-Phosphoglycolate + H2O -> Glycolate + Phosphate  (c0ra)
   Genes: fig|6666666.1104744.peg.1403 or fig|6666666.1104744.peg.277

7. hydroxypyruvate carboxy lyase glycolaldehyde forming (rxn01014_c0ra), EC 4.1.1.40
   Hydroxypyruvate + H+ <-> Glycolaldehyde + CO2  (c0ra)
   Genes: fig|6666666.1104744.peg.520

8. glycine synthase (rxn00908_c0lr), EC 1.4.4.2, 1.8.1.4, 2.1.2.10
   NAD + Glycine + Tetrahydrofolate -> NADH + CO2 + NH3 + 5-10-Methylenetetrahydrofolate  (c0lr)
   Genes: fig|6666666.1104740.peg.1015

9. 2-Phosphoglycolate phosphohydrolase (rxn00980_c0lr), EC 3.1.3.18
   2-Phosphoglycolate + H2O -> Glycolate + Phosphate  (c0lr)
   Genes: fig|6666666.1104740.peg.1502

10. hydroxypyruvate carboxy lyase glycolaldehyde forming (rxn01014_c0lr), EC 4.1.1.40
   Hydroxypyruvate + H+ <-> Glycolaldehyde + CO2  (c0lr)
   Genes: fig|6666666.1104740.peg.606

Genes: fig|6666666.1104744.peg.3308, fig|6666666.1104744.peg.373, fig|6666666.1104744.peg.2088, fig|6666666.1104744.peg.3463, fig|6666666.1104744.peg.285, fig|6666666.1104744.peg.2355, fig|6666666.1104744.peg.206, fig|6666666.1104744.peg.1403, fig|6666666.1104744.peg.277, fig|6666666.1104744.peg.520, fig|6666666.1104740.peg.1015, fig|6666666.1104740.peg.1502, fig|6666666.1104740.peg.606